AGORA2 Escherichia coli 2872000: Glycerophospholipid metabolism (part 1 of 2)
Organism: Escherichia coli 2872000
209 reactions and 69 genes.

reaction | equation | compartment | EC | gene rule | PMID
AAGPH: 2-Acyl-1-(1-alkenyl)-sn-glycero-3-phosphate hydrolase | 2-Acyl-1-(1-Alkenyl)-Sn-Glycero-3-Phosphate + Water ⇌ 1-Alkenyl-2-acylglycerol + 2 proton + hydrogenphosphate | cytosol | - | WP_001299673.1 | -
AAGCPT: CDPcholine:1-alkenyl-2-acylglycerol cholinephosphotransferase | 1-Alkenyl-2-acylglycerol + CDPcholine ⇌ Choline plasmalogen + CMP + proton | cytosol | - | WP_001355648.1 | -
AGPAT: Acetyl-CoA:1-alkyl-sn-glycero-3-phosphate 2-O-acetyltransferase | 1-alkyl-sn-glycerol 3-phosphate(1-) + Acetyl-CoA + proton ⇌ 2-Acetyl-1-alkyl-sn-glycero-3-phosphate + Coenzyme A | cytosol | - | EC2872000_RS10305 or WP_000989428.1 | -
AIHPDCOATA: 14-methyl-hexa-decanoyl-ACP[acyl-carrier-protein] transferase | 14-methyl-hexa-decanoyl-ACP + Coenzyme A ⇌ acyl carrier protein + fa12coa,Anteiso-C17:0 CoA Anteisoheptadecanoyl-CoA | cytosol | 2.3.1.180 | WP_001704988.1 or EC2872000_RS06470 | -
2MBCOATA: 2-methylbutanoyl-CoA[acyl-carrier-protein] transferase | 2-methylbutanoyl-CoA(4-) + acyl carrier protein ⇌ 2-methylbutanoyl-ACP,2-methylbutyryl-ACP + Coenzyme A | cytosol | 2.3.1.180 | WP_001704988.1 or EC2872000_RS06470 | -
AIPDCOATA: 12-methyl-tetra-decanoyl-ACP[acyl-carrier-protein] transferase | 12-methyl-tetra-decanoyl-ACP + Coenzyme A ⇌ acyl carrier protein + fa4coa,Anteiso-C15:0 CoA Anteisopentadecanoyl-CoA | cytosol | 2.3.1.180 | WP_001704988.1 or EC2872000_RS06470 | -
IBCOATA: 2-methylpropionyl-CoA[acyl-carrier-protein] transferase | acyl carrier protein + isobutyryl-CoA(4-) ⇌ 2-methylpropionyl-ACP,isobutyryl-ACP + Coenzyme A | cytosol | 2.3.1.180 | WP_001704988.1 or EC2872000_RS06470 | -
IHDCOATA: 14-methyl-pentadecanoyl-ACP[acyl-carrier-protein] transferase | 14-methyl-pentadecanoyl-ACP + Coenzyme A ⇌ acyl carrier protein + fa6coa,Iso-C16:0 CoA Isohexadecanoyl-CoA | cytosol | 2.3.1.180 | EC2872000_RS06470 or WP_001704988.1 | -
IHPDCOATA: 15-methyl-hexa-decanoyl-ACP[acyl-carrier-protein] transferase | 15-methyl-hexa-decanoyl-ACP + Coenzyme A ⇌ acyl carrier protein + fa11coa, Iso-C17:0 CoA Isoheptadecanoyl-CoA | cytosol | 2.3.1.180 | EC2872000_RS06470 or WP_001704988.1 | -
IPDCOATA: 13-methyl-tetra-decanoyl-ACP[acyl-carrier-protein] transferase | 13-methyl-tetra-decanoyl-ACP + Coenzyme A ⇌ acyl carrier protein + fa3coa,Iso-C15:0 CoA Isopentadecanoyl-CoA | cytosol | 2.3.1.180 | EC2872000_RS06470 or WP_001704988.1 | -
ITDCOATA: 12-methyl-tridecanoyl-ACP[acyl-carrier-protein] transferase | 12-methyl-tridecanoyl-ACP + Coenzyme A ⇌ acyl carrier protein + fa1coa,Iso-C14:0 CoA Isotetradecanoyl-CoA | cytosol | 2.3.1.180 | WP_001704988.1 or EC2872000_RS06470 | -
IVCOATA: 3-methylbutanoyl-CoA[acyl-carrier-protein] transferase | acyl carrier protein + Isovaleryl-CoA ⇌ 3-methylbutanoyl-ACP,isovaleryl-ACP + Coenzyme A | cytosol | 2.3.1.180 | WP_001704988.1 or EC2872000_RS06470 | -
PMTCOATA: hexadecanoyl-ACP[acyl-carrier-protein] transferase | Coenzyme A + Palmitoyl-ACP (n-C16:0ACP) ⇌ acyl carrier protein + Palmitoyl-CoA (n-C16:0CoA) | cytosol | 2.3.1.180 | WP_001704988.1 or EC2872000_RS06470 | -
STCOATA: stearyl-ACP[acyl-carrier-protein] transferase | Coenzyme A + Octadecanoyl-ACP (n-C18:0ACP) ⇌ acyl carrier protein + Stearoyl-CoA (n-C18:0CoA) | cytosol | 2.3.1.180 | EC2872000_RS06470 or WP_001704988.1 | -
TDCOATA: tetradecanoyl-ACP[acyl-carrier-protein] transferase | Coenzyme A + Myristoyl-ACP (n-C14:0ACP) ⇌ acyl carrier protein + Tetradecanoyl-CoA (n-C14:0CoA) | cytosol | 2.3.1.180 | WP_001704988.1 or EC2872000_RS06470 | -
ACOAAGPAT140: myristoyl-1-acylglycerol-3-phosphate O-acyltransferase | 1-tetradecanoyl-sn-glycerol 3-phosphate + Tetradecanoyl-CoA (n-C14:0CoA) → Coenzyme A + 1,2-ditetradecanoyl-sn-glycerol 3-phosphate | cytosol | 2.3.1.51 | WP_000965722.1 or EC2872000_RS18100 | -
DASYN140: CDP-diacylglycerol synthetase (n-C14:0) | CTP + proton + 1,2-ditetradecanoyl-sn-glycerol 3-phosphate → CDP-1,2-ditetradecanoylglycerol + Diphosphate | cytosol | 2.7.7.41 | EC2872000_RS00830 or WP_000922437.1 | -
CDAPPA140: CDP-Diacylglycerol pyrophostatase (n-C14:0) | CDP-1,2-ditetradecanoylglycerol + Water → CMP + 2 proton + 1,2-ditetradecanoyl-sn-glycerol 3-phosphate | cytosol | 3.6.1.26 | EC2872000_RS22700 | -
PGSA140: Phosphatidylglycerol synthase (n-C14:0) | CDP-1,2-ditetradecanoylglycerol + Glycerol 3-phosphate → CMP + proton + Phosphatidylglycerophosphate (ditetradecanoyl, n-C14:0) | cytosol | 2.7.8.5 | EC2872000_RS26875 or WP_001160187.1 | -
PGPP140: phosphatidylglycerol phosphate phosphatase (n-C14:0) | Water + Phosphatidylglycerophosphate (ditetradecanoyl, n-C14:0) → Phosphatidylglycerol (ditetradecanoyl, n-C14:0) + hydrogenphosphate | cytosol | 3.1.3.27 | (WP_000154068.1 or EC2872000_RS02315) or (WP_001482714.1 or EC2872000_RS07810) | -
CLPNS140: myristoyl-cardiolipin synthase | 2 Phosphatidylglycerol (ditetradecanoyl, n-C14:0) ⇌ cardiolipin (tetratetradecanoyl, n-C14:0) + Glycerol | cytosol | 2.7.8.- | EC2872000_RS07640 or EC2872000_RS04560 | -
CLPNS160: palmitoyl-cardiolipin synthase | 2 Phosphatidylglycerol (dihexadecanoyl, n-C16:0) ⇌ cardiolipin (tetrahexadecanoyl, n-C16:0) + Glycerol | cytosol | 2.7.8.- | EC2872000_RS04560 or EC2872000_RS07640 | -
CLPNS180: stearoyl-cardiolipin synthase | 2 Phosphatidylglycerol (dioctadecanoyl, n-C18:0) ⇌ cardiolipin (tetraoctadecanoyl, n-C18:0) + Glycerol | cytosol | 2.7.8.- | EC2872000_RS07640 or EC2872000_RS04560 | -
CLPNSAI15: anteisopentadecanoyl-cardiolipin synthase | 2 Phosphatidylglycerol (12-methyl-tetradecanoyl, anteiso-C15) ⇌ cardiolipin (12-methyl-tetradecanoyl, anteiso-C15) + Glycerol | cytosol | 2.7.8.- | EC2872000_RS07640 or EC2872000_RS04560 | -
CLPNSAI17: anteisoheptadecanoyl-cardiolipin synthase | 2 Phosphatidylglycerol (14-methyl-hexadecanoyl, anteiso-C17) ⇌ cardiolipin (14-methyl-hexadecanoyl, anteiso-C17) + Glycerol | cytosol | 2.7.8.- | EC2872000_RS07640 or EC2872000_RS04560 | -
CLPNSI14: isotetradecanoyl-cardiolipin synthase | 2 Phosphatidylglycerol (12-methyltridecanoyl, iso-C14) ⇌ cardiolipin (12-methyl-tridecanoyl, iso-C14) + Glycerol | cytosol | 2.7.8.- | EC2872000_RS04560 or EC2872000_RS07640 | -
CLPNSI15: isopentadecanoyl-cardiolipin synthase | 2 Phosphatidylglycerol (13-methyltetradecanoyl, iso-C15) ⇌ cardiolipin (13-methyl-tetradecanoyl, iso-C15) + Glycerol | cytosol | 2.7.8.- | EC2872000_RS07640 or EC2872000_RS04560 | -
CLPNSI16: isohexadecanoyl-cardiolipin synthase | 2 Phosphatidylglycerol (14-methylpentadecanoyl, iso-C16) ⇌ cardiolipin (14-methyl-pentadecanoyl, iso-C16) + Glycerol | cytosol | 2.7.8.- | EC2872000_RS04560 or EC2872000_RS07640 | -
CLPNSI17: isoheptadecanoyl-cardiolipin synthase | 2 Phosphatidylglycerol (15-methyl-hexadecanoyl, iso-C17) ⇌ cardiolipin (15-methyl-hexadecanoyl, iso-C17) + Glycerol | cytosol | 2.7.8.- | EC2872000_RS07640 or EC2872000_RS04560 | -
GLYCDx: Glycerol dehydrogenase | Glycerol + Nicotinamide adenine dinucleotide → glycerone + proton + Nicotinamide adenine dinucleotide - reduced | cytosol | 1.1.1.6 | (WP_000374004.1 or EC2872000_RS22850 or EC2872000_RS03055) or (EC2872000_RS03055 or EC2872000_RS22850 or WP_000374004.1) | -
GLYK: Glycerol Kinase | ATP + Glycerol → ADP + Glycerol 3-phosphate + proton | cytosol | 2.7.1.30 | EC2872000_RS22740 or WP_001705587.1 | -
G3PAT120: glycerol-3-phosphate acyltransferase (C12:0) | Dodecanoyl-ACP (n-C12:0ACP) + Glycerol 3-phosphate → 1-acyl-sn-glycerol 3-phosphate(2-) + acyl carrier protein | cytosol | 2.3.1.15 | (EC2872000_RS23290 or WP_001272796.1) or (EC2872000_RS06460 and EC2872000_RS18310) | -
AGPAT120: 1-tetradecanoyl-sn-glycerol 3-phosphate O-acyltransferase (n-C12:0) | 1-acyl-sn-glycerol 3-phosphate(2-) + Dodecanoyl-ACP (n-C12:0ACP) → acyl carrier protein + 1,2-didodecanoyl-sn-glycerol 3-phosphate | cytosol | 2.3.1.51 | EC2872000_RS18100 or WP_000965722.1 | -
DASYN120: CDP-diacylglycerol synthetase (n-C12:0) | CTP + proton + 1,2-didodecanoyl-sn-glycerol 3-phosphate → CDP-1,2-didodecanoylglycerol + Diphosphate | cytosol | 2.7.7.41 | EC2872000_RS00830 or WP_000922437.1 | -
CDAPPA120: CDP-Diacylglycerol pyrophostatase (n-C12:0) | CDP-1,2-didodecanoylglycerol + Water → CMP + 2 proton + 1,2-didodecanoyl-sn-glycerol 3-phosphate | cytosol | 3.6.1.26 | EC2872000_RS22700 | -
PGSA120: Phosphatidylglycerol synthase (n-C12:0) | CDP-1,2-didodecanoylglycerol + Glycerol 3-phosphate → CMP + proton + Phosphatidylglycerophosphate (didodecanoyl, n-C12:0) | cytosol | 2.7.8.5 | EC2872000_RS26875 or WP_001160187.1 | -
PGPP120: phosphatidylglycerol phosphate phosphatase (n-C14:0) | Water + Phosphatidylglycerophosphate (didodecanoyl, n-C12:0) → Phosphatidylglycerol (didodecanoyl, n-C12:0) + hydrogenphosphate | cytosol | 3.1.3.27 | (EC2872000_RS02315 or WP_000154068.1) or (WP_001482714.1 or EC2872000_RS07810) | -
PSSA120: Phosphatidylserine syntase (n-C12:0) | CDP-1,2-didodecanoylglycerol + L-serine → CMP + proton + phosphatidylserine (didodecanoyl, n-C12:0) | cytosol | 2.7.8.8 | EC2872000_RS15115 | -
PSD120: Phosphatidylserine decarboxylase (n-C12:0) | proton + phosphatidylserine (didodecanoyl, n-C12:0) → Carbon dioxide + phosphatidylethanolamine (didodecanoyl, n-C12:0) | cytosol | 4.1.1.65 | EC2872000_RS23950 | -
LPLIPAL1A120: Lysophospholipase L1 (2-acylglycerophosphotidate, n-C12:0) | 1-acyl-sn-glycerol 3-phosphate(2-) + Water → laurate + Glycerol 3-phosphate + proton | cytosol | 3.1.1.5 | EC2872000_RS22240 | -
G3PAT140: glycerol-3-phosphate acyltransferase (C14:0) | Glycerol 3-phosphate + Myristoyl-ACP (n-C14:0ACP) → 1-tetradecanoyl-sn-glycerol 3-phosphate + acyl carrier protein | cytosol | 2.3.1.15 | (WP_001272796.1 or EC2872000_RS23290) or (EC2872000_RS18310 and EC2872000_RS06460) | -
AGPAT140: 1-tetradecanoyl-sn-glycerol 3-phosphate O-acyltransferase (n-C14:0) | 1-tetradecanoyl-sn-glycerol 3-phosphate + Myristoyl-ACP (n-C14:0ACP) → acyl carrier protein + 1,2-ditetradecanoyl-sn-glycerol 3-phosphate | cytosol | 2.3.1.51 | EC2872000_RS18100 or WP_000965722.1 | -
LPLIPAL1A140: Lysophospholipase L1 (2-acylglycerophosphotidate, n-C14:0) | 1-tetradecanoyl-sn-glycerol 3-phosphate + Water → Glycerol 3-phosphate + proton + tetradecanoate (n-C14:0) | cytosol | 3.1.1.5 | EC2872000_RS22240 | -
G3PAT141: glycerol-3-phosphate acyltransferase (C14:1) | Glycerol 3-phosphate + cis-tetradec-7-enoyl-[acyl-carrier protein] (n-C14:1) → 1-tetradec-7-enoyl-sn-glycerol 3-phosphate + acyl carrier protein | cytosol | 2.3.1.15 | (EC2872000_RS23290 or WP_001272796.1) or (EC2872000_RS06460 and EC2872000_RS18310) | -
AGPAT141: 1-tetradec-7-enoyl-sn-glycerol 3-phosphate O-acyltransferase (n-C14:1) | 1-tetradec-7-enoyl-sn-glycerol 3-phosphate + cis-tetradec-7-enoyl-[acyl-carrier protein] (n-C14:1) → acyl carrier protein + 1,2-ditetradec-7-enoyl-sn-glycerol 3-phosphate | cytosol | 2.3.1.51 | WP_000965722.1 or EC2872000_RS18100 | -
DASYN141: CDP-diacylglycerol synthetase (n-C14:1) | CTP + proton + 1,2-ditetradec-7-enoyl-sn-glycerol 3-phosphate → CDP-1,2-ditetradec-7-enoylglycerol + Diphosphate | cytosol | 2.7.7.41 | WP_000922437.1 or EC2872000_RS00830 | -
CDAPPA141: CDP-Diacylglycerol pyrophostatase (n-C14:1) | CDP-1,2-ditetradec-7-enoylglycerol + Water → CMP + 2 proton + 1,2-ditetradec-7-enoyl-sn-glycerol 3-phosphate | cytosol | 3.6.1.26 | EC2872000_RS22700 | -
PGSA141: Phosphatidylglycerol synthase (n-C14:1) | CDP-1,2-ditetradec-7-enoylglycerol + Glycerol 3-phosphate → CMP + proton + Phosphatidylglycerophosphate (ditetradec-7-enoyl, n-C14:1) | cytosol | 2.7.8.5 | EC2872000_RS26875 or WP_001160187.1 | -
PGPP141: phosphatidylglycerol phosphate phosphatase (n-C14:1) | Water + Phosphatidylglycerophosphate (ditetradec-7-enoyl, n-C14:1) → Phosphatidylglycerol (ditetradec-7-enoyl, n-C14:1) + hydrogenphosphate | cytosol | 3.1.3.27 | (WP_000154068.1 or EC2872000_RS02315) or (EC2872000_RS07810 or WP_001482714.1) | -
PSSA141: Phosphatidylserine syntase (n-C14:1) | CDP-1,2-ditetradec-7-enoylglycerol + L-serine → CMP + proton + phosphatidylserine (ditetradec-7-enoyl, n-C14:1) | cytosol | 2.7.8.8 | EC2872000_RS15115 | -
PSD141: Phosphatidylserine decarboxylase (n-C14:1) | proton + phosphatidylserine (ditetradec-7-enoyl, n-C14:1) → Carbon dioxide + phosphatidylethanolamine (ditetradec-7-enoyl, n-C14:1) | cytosol | 4.1.1.65 | EC2872000_RS23950 | -
LPLIPAL1A141: Lysophospholipase L1 (2-acylglycerophosphotidate, n-C14:1) | 1-tetradec-7-enoyl-sn-glycerol 3-phosphate + Water → Glycerol 3-phosphate + proton + tetradecenoate (n-C14:1) | cytosol | 3.1.1.5 | EC2872000_RS22240 | -
G3PAT160: glycerol-3-phosphate acyltransferase (C16:0) | Glycerol 3-phosphate + Palmitoyl-ACP (n-C16:0ACP) → 1-hexadecanoyl-sn-glycerol 3-phosphate + acyl carrier protein | cytosol | 2.3.1.15 | (WP_001272796.1 or EC2872000_RS23290) or (EC2872000_RS18310 and EC2872000_RS06460) | -
ACOAAGPAT160: palmitoyl-1-acylglycerol-3-phosphate O-acyltransferase | 1-hexadecanoyl-sn-glycerol 3-phosphate + Palmitoyl-CoA (n-C16:0CoA) → Coenzyme A + 1,2-dihexadecanoyl-sn-glycerol 3-phosphate | cytosol | 2.3.1.51 | WP_000965722.1 or EC2872000_RS18100 | -
DASYN160: CDP-diacylglycerol synthetase (n-C16:0) | CTP + proton + 1,2-dihexadecanoyl-sn-glycerol 3-phosphate → CDP-1,2-dihexadecanoylglycerol + Diphosphate | cytosol | 2.7.7.41 | WP_000922437.1 or EC2872000_RS00830 | -
CDAPPA160: CDP-Diacylglycerol pyrophostatase (n-C16:0) | CDP-1,2-dihexadecanoylglycerol + Water → CMP + 2 proton + 1,2-dihexadecanoyl-sn-glycerol 3-phosphate | cytosol | 3.6.1.26 | EC2872000_RS22700 | -
PGSA160: Phosphatidylglycerol synthase (n-C16:0) | CDP-1,2-dihexadecanoylglycerol + Glycerol 3-phosphate → CMP + proton + Phosphatidylglycerophosphate (dihexadecanoyl, n-C16:0) | cytosol | 2.7.8.5 | EC2872000_RS26875 or WP_001160187.1 | -
PGPP160: phosphatidylglycerol phosphate phosphatase (n-C16:0) | Water + Phosphatidylglycerophosphate (dihexadecanoyl, n-C16:0) → Phosphatidylglycerol (dihexadecanoyl, n-C16:0) + hydrogenphosphate | cytosol | 3.1.3.27 | (WP_000154068.1 or EC2872000_RS02315) or (EC2872000_RS07810 or WP_001482714.1) | -
PSSA160: Phosphatidylserine syntase (n-C16:0) | CDP-1,2-dihexadecanoylglycerol + L-serine → CMP + proton + phosphatidylserine (dihexadecanoyl, n-C16:0) | cytosol | 2.7.8.8 | EC2872000_RS15115 | -
PSD160: Phosphatidylserine decarboxylase (n-C16:0) | proton + phosphatidylserine (dihexadecanoyl, n-C16:0) → Carbon dioxide + phosphatidylethanolamine (dihexadecanoyl, n-C16:0) | cytosol | 4.1.1.65 | EC2872000_RS23950 | -
AGPAT160: 1-hexadecanoyl-sn-glycerol 3-phosphate O-acyltransferase (n-C16:0) | 1-hexadecanoyl-sn-glycerol 3-phosphate + Palmitoyl-ACP (n-C16:0ACP) → acyl carrier protein + 1,2-dihexadecanoyl-sn-glycerol 3-phosphate | cytosol | 2.3.1.51 | EC2872000_RS18100 or WP_000965722.1 | -
LPLIPAL1A160: Lysophospholipase L1 (2-acylglycerophosphotidate, n-C16:0) | 1-hexadecanoyl-sn-glycerol 3-phosphate + Water → Glycerol 3-phosphate + proton + Hexadecanoate (n-C16:0) | cytosol | 3.1.1.5 | EC2872000_RS22240 | -
G3PAT161: glycerol-3-phosphate acyltransferase (C16:1) | Glycerol 3-phosphate + cis-hexadec-9-enoyl-[acyl-carrier protein] (n-C16:1) → 1-hexadec-9-enoyl-sn-glycerol 3-phosphate + acyl carrier protein | cytosol | 2.3.1.15 | (WP_001272796.1 or EC2872000_RS23290) or (EC2872000_RS06460 and EC2872000_RS18310) | -
AGPAT161: 1-hexadec-7-enoyl-sn-glycerol 3-phosphate O-acyltransferase (n-C16:1) | 1-hexadec-9-enoyl-sn-glycerol 3-phosphate + cis-hexadec-9-enoyl-[acyl-carrier protein] (n-C16:1) → acyl carrier protein + 1,2-dihexadec-9-enoyl-sn-glycerol 3-phosphate | cytosol | 2.3.1.51 | EC2872000_RS18100 or WP_000965722.1 | -
DASYN161: CDP-diacylglycerol synthetase (n-C16:1) | CTP + proton + 1,2-dihexadec-9-enoyl-sn-glycerol 3-phosphate → CDP-1,2-dihexadec-9-enoylglycerol + Diphosphate | cytosol | 2.7.7.41 | WP_000922437.1 or EC2872000_RS00830 | -
CDAPPA161: CDP-Diacylglycerol pyrophostatase (n-C16:1) | CDP-1,2-dihexadec-9-enoylglycerol + Water → CMP + 2 proton + 1,2-dihexadec-9-enoyl-sn-glycerol 3-phosphate | cytosol | 3.6.1.26 | EC2872000_RS22700 | -
PGSA161: Phosphatidylglycerol synthase (n-C16:1) | CDP-1,2-dihexadec-9-enoylglycerol + Glycerol 3-phosphate → CMP + proton + Phosphatidylglycerophosphate (dihexadec-9-enoyl, n-C16:1) | cytosol | 2.7.8.5 | EC2872000_RS26875 or WP_001160187.1 | -
PGPP161: phosphatidylglycerol phosphate phosphatase (n-C16:1) | Water + Phosphatidylglycerophosphate (dihexadec-9-enoyl, n-C16:1) → Phosphatidylglycerol (dihexadec-9-enoyl, n-C16:1) + hydrogenphosphate | cytosol | 3.1.3.27 | (WP_000154068.1 or EC2872000_RS02315) or (WP_001482714.1 or EC2872000_RS07810) | -
PSSA161: Phosphatidylserine syntase (n-C16:1) | CDP-1,2-dihexadec-9-enoylglycerol + L-serine → CMP + proton + phosphatidylserine (dihexadec-9-enoyl, n-C16:1) | cytosol | 2.7.8.8 | EC2872000_RS15115 | -
PSD161: Phosphatidylserine decarboxylase (n-C16:1) | proton + phosphatidylserine (dihexadec-9-enoyl, n-C16:1) → Carbon dioxide + phosphatidylethanolamine (dihexadec-9enoyl, n-C16:1) | cytosol | 4.1.1.65 | EC2872000_RS23950 | -
LPLIPAL1A161: Lysophospholipase L1 (2-acylglycerophosphotidate, n-C16:1) | 1-hexadec-9-enoyl-sn-glycerol 3-phosphate + Water → Glycerol 3-phosphate + proton + Hexadecenoate (n-C16:1) | cytosol | 3.1.1.5 | EC2872000_RS22240 | -
G3PAT180: glycerol-3-phosphate acyltransferase (C18:0) | Glycerol 3-phosphate + Octadecanoyl-ACP (n-C18:0ACP) → 1-octadecanoyl-sn-glycerol 3-phosphate + acyl carrier protein | cytosol | 2.3.1.15 | (WP_001272796.1 or EC2872000_RS23290) or (EC2872000_RS18310 and EC2872000_RS06460) | -
ACOAAGPAT180: stearoyl-1-acylglycerol-3-phosphate O-acyltransferase | 1-octadecanoyl-sn-glycerol 3-phosphate + Stearoyl-CoA (n-C18:0CoA) → Coenzyme A + 1,2-dioctadecanoyl-sn-glycerol 3-phosphate | cytosol | 2.3.1.51 | WP_000965722.1 or EC2872000_RS18100 | -
DASYN180: CDP-diacylglycerol synthetase (n-C18:0) | CTP + proton + 1,2-dioctadecanoyl-sn-glycerol 3-phosphate → CDP-1,2-dioctadecanoylglycerol + Diphosphate | cytosol | 2.7.7.41 | EC2872000_RS00830 or WP_000922437.1 | -
CDAPPA180: CDP-Diacylglycerol pyrophostatase (n-C18:0) | CDP-1,2-dioctadecanoylglycerol + Water → CMP + 2 proton + 1,2-dioctadecanoyl-sn-glycerol 3-phosphate | cytosol | 3.6.1.26 | EC2872000_RS22700 | -
PGSA180: Phosphatidylglycerol synthase (n-C18:0) | CDP-1,2-dioctadecanoylglycerol + Glycerol 3-phosphate → CMP + proton + Phosphatidylglycerophosphate (dioctadecanoyl, n-C18:0) | cytosol | 2.7.8.5 | EC2872000_RS26875 or WP_001160187.1 | -
PGPP180: phosphatidylglycerol phosphate phosphatase (n-C18:0) | Water + Phosphatidylglycerophosphate (dioctadecanoyl, n-C18:0) → Phosphatidylglycerol (dioctadecanoyl, n-C18:0) + hydrogenphosphate | cytosol | 3.1.3.27 | (EC2872000_RS02315 or WP_000154068.1) or (WP_001482714.1 or EC2872000_RS07810) | -
PSSA180: Phosphatidylserine syntase (n-C18:0) | CDP-1,2-dioctadecanoylglycerol + L-serine → CMP + proton + phosphatidylserine (dioctadecanoyl, n-C18:0) | cytosol | 2.7.8.8 | EC2872000_RS15115 | -
PSD180: Phosphatidylserine decarboxylase (n-C18:0) | proton + phosphatidylserine (dioctadecanoyl, n-C18:0) → Carbon dioxide + phosphatidylethanolamine (dioctadecanoyl, n-C18:0) | cytosol | 4.1.1.65 | EC2872000_RS23950 | -
AGPAT180: 1-octadecanoyl-sn-glycerol 3-phosphate O-acyltransferase (n-C18:0) | 1-octadecanoyl-sn-glycerol 3-phosphate + Octadecanoyl-ACP (n-C18:0ACP) → acyl carrier protein + 1,2-dioctadecanoyl-sn-glycerol 3-phosphate | cytosol | 2.3.1.51 | EC2872000_RS18100 or WP_000965722.1 | -
LPLIPAL1A180: Lysophospholipase L1 (2-acylglycerophosphotidate, n-C18:0) | 1-octadecanoyl-sn-glycerol 3-phosphate + Water → Glycerol 3-phosphate + proton + octadecanoate (n-C18:0) | cytosol | 3.1.1.5 | EC2872000_RS22240 | -
G3PAT181: glycerol-3-phosphate acyltransferase (C18:1) | Glycerol 3-phosphate + cis-octadec-11-enoyl-[acyl-carrier protein] (n-C18:1) → 1-octadec-11-enoyl-sn-glycerol 3-phosphate + acyl carrier protein | cytosol | 2.3.1.15 | (WP_001272796.1 or EC2872000_RS23290) or (EC2872000_RS06460 and EC2872000_RS18310) | -
AGPAT181: 1-octadec-7-enoyl-sn-glycerol 3-phosphate O-acyltransferase (n-C18:1) | 1-octadec-11-enoyl-sn-glycerol 3-phosphate + cis-octadec-11-enoyl-[acyl-carrier protein] (n-C18:1) → acyl carrier protein + 1,2-dioctadec-11-enoyl-sn-glycerol 3-phosphate | cytosol | 2.3.1.51 | WP_000965722.1 or EC2872000_RS18100 | -
DASYN181: CDP-diacylglycerol synthetase (n-C18:1) | CTP + proton + 1,2-dioctadec-11-enoyl-sn-glycerol 3-phosphate → CDP-1,2-dioctadec-11-enoylglycerol + Diphosphate | cytosol | 2.7.7.41 | EC2872000_RS00830 or WP_000922437.1 | -
CDAPPA181: CDP-Diacylglycerol pyrophostatase (n-C18:1) | CDP-1,2-dioctadec-11-enoylglycerol + Water → CMP + 2 proton + 1,2-dioctadec-11-enoyl-sn-glycerol 3-phosphate | cytosol | 3.6.1.26 | EC2872000_RS22700 | -
PGSA181: Phosphatidylglycerol synthase (n-C18:1) | CDP-1,2-dioctadec-11-enoylglycerol + Glycerol 3-phosphate → CMP + proton + Phosphatidylglycerophosphate (dioctadec-11-enoyl, n-C18:1) | cytosol | 2.7.8.5 | WP_001160187.1 or EC2872000_RS26875 | -
PGPP181: phosphatidylglycerol phosphate phosphatase (n-C18:1) | Water + Phosphatidylglycerophosphate (dioctadec-11-enoyl, n-C18:1) → Phosphatidylglycerol (dioctadec-11-enoyl, n-C18:1) + hydrogenphosphate | cytosol | 3.1.3.27 | (WP_000154068.1 or EC2872000_RS02315) or (WP_001482714.1 or EC2872000_RS07810) | -
PSSA181: Phosphatidylserine syntase (n-C18:1) | CDP-1,2-dioctadec-11-enoylglycerol + L-serine → CMP + proton + phosphatidylserine (dioctadec-11-enoyl, n-C18:1) | cytosol | 2.7.8.8 | EC2872000_RS15115 | -
PSD181: Phosphatidylserine decarboxylase (n-C18:1) | proton + phosphatidylserine (dioctadec-11-enoyl, n-C18:1) → Carbon dioxide + phosphatidylethanolamine (dioctadec-11-enoyl, n-C18:1) | cytosol | 4.1.1.65 | EC2872000_RS23950 | -
LPLIPAL1A181: Lysophospholipase L1 (2-acylglycerophosphotidate, n-C18:1) | 1-octadec-11-enoyl-sn-glycerol 3-phosphate + Water → Glycerol 3-phosphate + proton + octadecenoate (n-C18:1) | cytosol | 3.1.1.5 | EC2872000_RS22240 | -
G3PATAI15: anteisopentadecanoyl-glycerol-3-phosphate O-acyltransferase | fa4coa,Anteiso-C15:0 CoA Anteisopentadecanoyl-CoA + Glycerol 3-phosphate + proton → 1-anteisopentadecanoyl-sn-glycerol 3-phosphate (12-methyl-tetradecanoyl, anteiso-C15) + Coenzyme A | cytosol | 2.3.1.15 | (EC2872000_RS23290 or WP_001272796.1) or (EC2872000_RS18310 and EC2872000_RS06460) | -
ACOAAGPATAI15: anteisopentadecanoyl-1-acylglycerol-3-phosphate O-acyltransferase | 1-anteisopentadecanoyl-sn-glycerol 3-phosphate (12-methyl-tetradecanoyl, anteiso-C15) + fa4coa,Anteiso-C15:0 CoA Anteisopentadecanoyl-CoA → Coenzyme A + proton + 1,2-dianteisopentadecanoyl-sn-glycerol 3-phosphate (12-methyl-tetradecanoyl, anteiso-C15) | cytosol | 2.3.1.51 | WP_000965722.1 or EC2872000_RS18100 | -
DASYNAI15: anteisopentadecanoyl-phosphatidate cytidylyltransferase | CTP + proton + 1,2-dianteisopentadecanoyl-sn-glycerol 3-phosphate (12-methyl-tetradecanoyl, anteiso-C15) → CDP-1,2-dianteisopentadecanoylglycerol (12-methyl-tetradecanoyl, anteiso-C15) + Diphosphate | cytosol | 2.7.7.41 | EC2872000_RS00830 or WP_000922437.1 | -
PGSAAI15: anteisopentadecanoyl-CDPdiacylglycerolsn-glycerol-3-phosphate 3-phosphatidyltransferase | CDP-1,2-dianteisopentadecanoylglycerol (12-methyl-tetradecanoyl, anteiso-C15) + Glycerol 3-phosphate → CMP + proton + Phosphatidylglycerophosphate (12-methyl-tetradecanoyl, anteiso-C15) | cytosol | 2.7.8.5 | EC2872000_RS26875 or WP_001160187.1 | -
PGPPAI15: anteisopentadecanoyl-Phosphatidylglycerophosphate phosphohydrolase | Water + Phosphatidylglycerophosphate (12-methyl-tetradecanoyl, anteiso-C15) → Phosphatidylglycerol (12-methyl-tetradecanoyl, anteiso-C15) + hydrogenphosphate | cytosol | 3.1.3.27 | (EC2872000_RS02315 or WP_000154068.1) or (WP_001482714.1 or EC2872000_RS07810) | -
PSSAAI15: anteisopentadecanoyl-CDPdiacylglycerol-serine O-phosphatidyltransferase | CDP-1,2-dianteisopentadecanoylglycerol (12-methyl-tetradecanoyl, anteiso-C15) + L-serine → CMP + proton + Phosphatidylserine (12-methyl-tetradecanoyl, anteiso-C15) | cytosol | 2.7.8.8 | EC2872000_RS15115 | -
PSDAI15: anteisopentadecanoyl-phosphatidylserine decarboxylase | proton + Phosphatidylserine (12-methyl-tetradecanoyl, anteiso-C15) → Carbon dioxide + Phosphatidylethanolamine (12-methyl-tetradecanoyl, anteiso-C15) | cytosol | 4.1.1.65 | EC2872000_RS23950 | -
G3PATAI17: anteisoheptadecanoyl-glycerol-3-phosphate O-acyltransferase | fa12coa,Anteiso-C17:0 CoA Anteisoheptadecanoyl-CoA + Glycerol 3-phosphate → 1-anteisoheptadecanoyl-sn-glycerol 3-phosphate (14-methyl-hexadecanoyl, anteiso-C17) + Coenzyme A | cytosol | 2.3.1.15 | (EC2872000_RS23290 or WP_001272796.1) or (EC2872000_RS18310 and EC2872000_RS06460) | -
ACOAAGPATAI17: anteisoheptadecanoyl-1-acylglycerol-3-phosphate O-acyltransferase | 1-anteisoheptadecanoyl-sn-glycerol 3-phosphate (14-methyl-hexadecanoyl, anteiso-C17) + fa12coa,Anteiso-C17:0 CoA Anteisoheptadecanoyl-CoA → Coenzyme A + 1,2-dianteisoheptadecanoyl-sn-glycerol 3-phosphate (14-methyl-hexadecanoyl, anteiso-C17) | cytosol | 2.3.1.51 | WP_000965722.1 or EC2872000_RS18100 | -
DASYNAI17: anteisoheptadecanoyl-phosphatidate cytidylyltransferase | CTP + proton + 1,2-dianteisoheptadecanoyl-sn-glycerol 3-phosphate (14-methyl-hexadecanoyl, anteiso-C17) → CDP-1,2-dianteisoheptadecanoylglycerol (14-methyl-hexadecanoyl, anteiso-C17) + Diphosphate | cytosol | 2.7.7.41 | WP_000922437.1 or EC2872000_RS00830 | -
PGSAAI17: anteisoheptadecanoyl-CDPdiacylglycerolsn-glycerol-3-phosphate 3-phosphatidyltransferase | CDP-1,2-dianteisoheptadecanoylglycerol (14-methyl-hexadecanoyl, anteiso-C17) + Glycerol 3-phosphate → CMP + proton + Phosphatidylglycerophosphate (14-methyl-hexadecanoyl, anteiso-C17) | cytosol | 2.7.8.5 | WP_001160187.1 or EC2872000_RS26875 | -
PGPPAI17: anteisoheptadecanoyl-Phosphatidylglycerophosphate phosphohydrolase | Water + Phosphatidylglycerophosphate (14-methyl-hexadecanoyl, anteiso-C17) → Phosphatidylglycerol (14-methyl-hexadecanoyl, anteiso-C17) + hydrogenphosphate | cytosol | 3.1.3.27 | (EC2872000_RS02315 or WP_000154068.1) or (EC2872000_RS07810 or WP_001482714.1) | -
PSSAAI17: anteisoheptadecanoyl-CDPdiacylglycerol-serine O-phosphatidyltransferase | CDP-1,2-dianteisoheptadecanoylglycerol (14-methyl-hexadecanoyl, anteiso-C17) + L-serine → CMP + proton + Phosphatidylserine (14-methyl-hexadecanoyl, anteiso-C17) | cytosol | 2.7.8.8 | EC2872000_RS15115 | -
PSDAI17: anteisoheptadecanoyl-phosphatidylserine decarboxylase | proton + Phosphatidylserine (14-methyl-hexadecanoyl, anteiso-C17) → Carbon dioxide + Phosphatidylethanolamine (14-methyl-hexadecanoyl, anteiso-C17) | cytosol | 4.1.1.65 | EC2872000_RS23950 | -
G3PATI14: isotetradecanoyl-glycerol-3-phosphate O-acyltransferase | Glycerol 3-phosphate + proton + fa1coa,Iso-C14:0 CoA Isotetradecanoyl-CoA → 1-isotetradecanoyl-sn-glycerol 3-phosphate (12-methyl-tridecanoyl, iso-C14) + Coenzyme A | cytosol | 2.3.1.15 | (EC2872000_RS23290 or WP_001272796.1) or (EC2872000_RS18310 and EC2872000_RS06460) | -